Path2Models BMID000000141727: Butanoate metabolism
Organism: Escherichia coli O6:H1 (strain CFT073 / ATCC 700928 / UPEC)
19 reactions and 50 genes.
The model assigns no subsystems; reactions are grouped by the KEGG pathway of their KEGG reaction, so a group may be only a fragment of its pathway. Arrows are two-way because the pipeline did not curate directions.

- H(+) + crotonoyl-CoA(4-) + FADH2 <-> H(+) + butanoyl-CoA + FAD in the intracellular. Butanoyl-CoA:oxygen 2-oxidoreductase (EC 1.3.3.6, 1.3.8.1, 1.3.8.7, 1.3.99.-, 1.3.99.2, 1.3.99.3), encoded by c0371.
- H(+) + NADH(2-) + butanoyl-CoA <-> butanal + CoA + NAD(+) in the intracellular. butanal:NAD+ oxidoreductase (CoA-acylating) (EC 1.2.1.10, 1.2.1.57), encoded by c1705.
- H(+) + NADH(2-) + acetoacetyl-CoA(4-) <-> (S)-3-hydroxybutanoyl-CoA(4-) + NAD(+) in the intracellular. (S)-3-Hydroxybutanoyl-CoA:NAD+ oxidoreductase (EC 1.1.1.157, 1.1.1.211, 1.1.1.35), encoded by c2886 or c4793 or c2467.
- H2O + crotonoyl-CoA(4-) <-> (S)-3-hydroxybutanoyl-CoA(4-) in the intracellular. (S)-3-Hydroxybutanoyl-CoA hydro-lyase (EC 4.2.1.-, 4.2.1.116, 4.2.1.17, 4.2.1.55), encoded by c2886 or c4793.
- (R)-3-hydroxybutanoyl-CoA(4-) <-> (S)-3-hydroxybutanoyl-CoA(4-) in the intracellular. (S)-3-Hydroxybutanoyl-CoA 3-epimerase (EC 5.1.2.3), encoded by c2886 or c4793.
- H(+) + acetoacetyl-CoA(4-) + NADPH <-> (S)-3-hydroxybutanoyl-CoA(4-) + NADP(+) in the intracellular. (S)-3-Hydroxybutanoyl-CoA:NADP+ oxidoreductase (EC 1.1.1.157, 1.1.1.35), encoded by c2467 or c2886 or c4793.
- 2 H(+) + succinate(2-) + NADPH <-> 4-oxobutanoate + H2O + NADP(+) in the intracellular. Succinate-semialdehyde:NADP+ oxidoreductase (EC 1.2.1.16, 1.2.1.79), encoded by c3209 or MetaCyc_C3209_MONOMER.
- 2 H(+) + NADH(2-) + succinate(2-) <-> 4-oxobutanoate + H2O + NAD(+) in the intracellular. Succinate-semialdehyde:NAD+ oxidoreductase (EC 1.2.1.16, 1.2.1.24), encoded by c3209 or MetaCyc_C3209_MONOMER.
- H(+) + NADH(2-) + crotonoyl-CoA(4-) <-> butanoyl-CoA + NAD(+) in the intracellular. Butanoyl-CoA:(acceptor) 2,3-oxidoreductase (EC 1.3.1.44, 1.3.8.1, 1.3.99.2), encoded by c0371.
- acetyl-CoA(4-) + butyrate <-> butanoyl-CoA + acetate in the intracellular. Butanoyl-CoA:acetate CoA-transferase (EC 2.8.3.8), encoded by c2764 or c2765 or MetaCyc_C2764_MONOMER or MetaCyc_C2765_MONOMER.
- diphosphate(3-) + AMP + butanoyl-CoA <-> CoA + ATP + butyrate in the intracellular. Butanoate:CoA ligase (AMP-forming) (EC 6.2.1.2, 6.2.1.30), encoded by c2764 or c2765.
- 4-oxobutanoate + L-glutamate <-> 4-aminobutanoate + 2-oxoglutarate in the intracellular. 4-aminobutanoate:2-oxoglutarate aminotransferase (EC 2.6.1.19), encoded by c3210 or MetaCyc_C3210_MONOMER.
- H(+) + L-glutamate <-> CO(2) + 4-aminobutanoate in the intracellular. L-glutamate 1-carboxy-lyase (4-aminobutanoate-forming) (EC 4.1.1.15, 4.1.1.19), encoded by c1922 or c4328 or MetaCyc_C1922_MONOMER or MetaCyc_C4328_MONOMER.
- 4-oxobutanoate + L-alanine zwitterion <-> 4-aminobutanoate + pyruvate in the intracellular. 4-aminobutyrate transaminase (pyruvate dependent) (EC 2.6.1.-, 2.6.1.96), encoded by c3210.
- H(+) + 2 pyruvate <-> CO(2) + 2-acetyllactate in the intracellular. pyruvate:pyruvate acetaldehydetransferase (decarboxylating) (EC 2.2.1.6, 4.1.3.18), encoded by c0095 or c0096 or c4595 or c4596 or c4690 or c4691 or MetaCyc_C4596_MONOMER or MetaCyc_C4595_MONOMER or MetaCyc_C4691_MONOMER or MetaCyc_C4690_MONOMER or MetaCyc_C0096_MONOMER or MetaCyc_C0095_MONOMER.
- H(+) + CO(2) + reduced ferredoxin + acetyl-CoA(4-) <-> CoA + oxidized ferredoxin + pyruvate in the intracellular. pyruvate:ferredoxin 2-oxidoreductase (CoA-acetylating) (EC 1.2.7.-, 1.2.7.1), encoded by c0142 or c0145 or c0908 or c3872 or c4537 or c4910 or c5035 or c1823.
- CoA + pyruvate <-> acetyl-CoA(4-) + formate in the intracellular. Acetyl-CoA:formate C-acetyltransferase (EC 1.97.1.4, 2.3.1.54), encoded by c0908 or c3872 or c4537 or c4910 or c0142 or c0145 or c5035 or MetaCyc_C0908_MONOMER or MetaCyc_C4910_MONOMER or MetaCyc_C4537_MONOMER.
- CoA + acetoacetyl-CoA(4-) <-> 2 acetyl-CoA(4-) in the intracellular. Acetyl-CoA:acetyl-CoA C-acetyltransferase (EC 2.3.1.16, 2.3.1.9), encoded by c2767 or c3441.
- succinate(2-) + Ubiquinone <-> Ubiquinol + fumarate(2-) in the intracellular. Succinate:ubiquinone oxidoreductase (EC 1.3.5.1), encoded by c0798 or c0800 or c0801 or c0802 or c5239 or c5240 or c5241 or c5242.